Psychrobacter_cryohalolentis_S24_bc20_testmultiplegenomes (TheMEMOLab/SalmonMicrobialGenomeAtlas_SMGA): Arginine and proline metabolism
Organism: Psychrobacter cryohalolentis
24 reactions and 29 genes.
The model file names no subsystems; reactions are grouped by the subsystem or pathway that their identifiers have in BiGG, VMH, KEGG or MetaCyc, so a group may be only a fragment of its pathway.

- H2O + L-Arginine -> Urea + Ornithine in the cytosol. L Arginine amidinohydrolase (EC 3.5.3.1), encoded by Psychrobacter_cryohalolentis_S24_bc20__testmultiplegenomes.RAST.CDS.1950.
- H+ + Ornithine -> CO2 + Putrescine in the cytosol. L ornithine carboxy lyase putrescine forming (EC 4.1.1.17), encoded by Psychrobacter_cryohalolentis_S24_bc20__testmultiplegenomes.RAST.CDS.36.
- H+ + NADPH + Putrescine + L-Aspartate 4-semialdehyde <-> H2O + NADP+ + Carboxyspermidine in the cytosol. carboxyspermidine NADP plus oxidoreductase (EC 1.5.1.-, 1.5.1.43), encoded by Psychrobacter_cryohalolentis_S24_bc20__testmultiplegenomes.RAST.CDS.1632.
- H+ + Carboxyspermidine -> CO2 + Spermidine in the cytosol. carboxyspermidine carboxy lyase spermidine forming (EC 4.1.1.-, 4.1.1.96), encoded by Psychrobacter_cryohalolentis_S24_bc20__testmultiplegenomes.RAST.CDS.1633.
- Ornithine -> Ammonium + L-Proline in the cytosol. L ornithine ammonia lyase cyclizing L proline forming (EC 4.3.1.12), encoded by Psychrobacter_cryohalolentis_S24_bc20__testmultiplegenomes.RAST.CDS.1951 or Psychrobacter_cryohalolentis_S24_bc20__testmultiplegenomes.RAST.CDS.1005 or Psychrobacter_cryohalolentis_S24_bc20__testmultiplegenomes.RAST.CDS.975.
- NAD+ + L-Proline <-> 2 H+ + NADH + 1-Pyrroline-5-carboxylate in the cytosol. L Proline NAD plus 5 oxidoreductase (EC 1.5.1.2), encoded by Psychrobacter_cryohalolentis_S24_bc20__testmultiplegenomes.RAST.CDS.185.
- NADP+ + L-Proline <-> 2 H+ + NADPH + 1-Pyrroline-5-carboxylate in the cytosol. L Proline NADP plus 5 oxidoreductase (EC 1.5.1.2), encoded by Psychrobacter_cryohalolentis_S24_bc20__testmultiplegenomes.RAST.CDS.185.
- FAD + L-Proline <-> FADH2 + 1-Pyrroline-5-carboxylate in the cytosol. Proline dehydrogenase (EC 1.5.99.8), encoded by Psychrobacter_cryohalolentis_S24_bc20__testmultiplegenomes.RAST.CDS.1264 or Psychrobacter_cryohalolentis_S24_bc20__testmultiplegenomes.RAST.CDS.1263.
- Carbamoyl phosphate + Ornithine -> H+ + Phosphate + L-Citrulline in the cytosol. Carbamoyl phosphate L ornithine carbamoyltransferase (EC 2.1.3.3), encoded by Psychrobacter_cryohalolentis_S24_bc20__testmultiplegenomes.RAST.CDS.1588.
- L-Glutamate + N2-Acetyl-L-ornithine <-> N-Acetyl-L-glutamate + Ornithine in the cytosol. N2 Acetyl L ornithine L glutamate N acetyltransferase (EC 2.3.1.35), encoded by Psychrobacter_cryohalolentis_S24_bc20__testmultiplegenomes.RAST.CDS.1324.
- ATP + N-Acetyl-L-glutamate <-> ADP + N-Acetyl-L-glutamyl 5-phosphate in the cytosol. ATP N acetyl L glutamate 5 phosphotransferase (EC 2.7.2.8), encoded by Psychrobacter_cryohalolentis_S24_bc20__testmultiplegenomes.RAST.CDS.636.
- H+ + NADPH + N-Acetyl-L-glutamyl 5-phosphate -> Phosphate + NADP+ + N-Acetyl-L-glutamate 5-semialdehyde in the cytosol. N acetyl L glutamate 5 semialdehyde NADP plus 5 oxidoreductase phosphrylating (EC 1.2.1.38), encoded by Psychrobacter_cryohalolentis_S24_bc20__testmultiplegenomes.RAST.CDS.1822.
- 2-Oxoglutarate + N2-Acetyl-L-ornithine <-> L-Glutamate + N-Acetyl-L-glutamate 5-semialdehyde in the cytosol. N2 Acetyl L ornithine 2 oxoglutarate aminotransferase (EC 2.6.1.11), encoded by Psychrobacter_cryohalolentis_S24_bc20__testmultiplegenomes.RAST.CDS.1530.
- ATP + L-Glutamate -> ADP + L-Glutamate 5-phosphate in the cytosol. ATP L glutamate 5 phosphotransferase (EC 2.7.2.11), encoded by Psychrobacter_cryohalolentis_S24_bc20__testmultiplegenomes.RAST.CDS.1824.
- H+ + NADPH + L-Glutamate 5-phosphate -> Phosphate + NADP+ + L-Glutamate 5-semialdehyde in the cytosol. L glutamate 5 semialdehyde NADP plus 5 oxidoreductase phosphorylating (EC 1.2.1.41), encoded by Psychrobacter_cryohalolentis_S24_bc20__testmultiplegenomes.RAST.CDS.357.
- H2O + NAD+ + L-Glutamate 5-semialdehyde -> 2 H+ + NADH + L-Glutamate in the cytosol. L Glutamate 5 semialdehyde NAD plus oxidoreductase (EC 1.2.1.88, 1.5.1.12), encoded by Psychrobacter_cryohalolentis_S24_bc20__testmultiplegenomes.RAST.CDS.1264 or Psychrobacter_cryohalolentis_S24_bc20__testmultiplegenomes.RAST.CDS.1263.
- L-Glutamate + Acetyl-CoA -> H+ + CoA + N-Acetyl-L-glutamate in the cytosol. acetyl CoA L glutamate N acetyltransferase (EC 2.3.1.1), encoded by (Psychrobacter_cryohalolentis_S24_bc20__testmultiplegenomes.RAST.CDS.1324 or Psychrobacter_cryohalolentis_S24_bc20__testmultiplegenomes.RAST.CDS.2586) or (Psychrobacter_cryohalolentis_S24_bc20__testmultiplegenomes.RAST.CDS.2103 or Psychrobacter_cryohalolentis_S24_bc20__testmultiplegenomes.RAST.CDS.2216).
- L-Glutamate 5-semialdehyde -> H2O + H+ + 1-Pyrroline-5-carboxylate in the cytosol. R03314, encoded by unknown gene.
- H2O + 4gubut <-> Urea + 4-Aminobutanoate in the cytosol. 4 Guanidinobutanoate amidinohydrolase (EC 3.5.3.7), encoded by Psychrobacter_cryohalolentis_S24_bc20__testmultiplegenomes.RAST.CDS.1693.
- H2O + Agmatine -> Ammonium + ncptrc in the cytosol. Agmatine iminohydrolase (EC 3.5.3.12), encoded by Psychrobacter_cryohalolentis_S24_bc20__testmultiplegenomes.RAST.CDS.894.
- H2O + 2 H+ + ncptrc -> CO2 + Ammonium + Putrescine in the cytosol. N Carbamoylputrescine amidohydrolase (EC 3.5.1.53), encoded by Psychrobacter_cryohalolentis_S24_bc20__testmultiplegenomes.RAST.CDS.895.
- H2O + NADP+ + 4-Aminobutanal -> 2 H+ + NADPH + 4-Aminobutanoate in the cytosol. 4 Aminobutyraldehyde NAD plus oxidoreductase (EC 1.2.1.3), encoded by Psychrobacter_cryohalolentis_S24_bc20__testmultiplegenomes.RAST.CDS.1132 or Psychrobacter_cryohalolentis_S24_bc20__testmultiplegenomes.RAST.CDS.1202 or Psychrobacter_cryohalolentis_S24_bc20__testmultiplegenomes.RAST.CDS.1997.
- H2O + NAD+ + 4-Aminobutanal -> 2 H+ + NADH + 4-Aminobutanoate in the cytosol. 4 aminobutanal NAD plus 1 oxidoreductase (EC 1.2.1.-, 1.2.1.19, 1.2.1.3), encoded by (Psychrobacter_cryohalolentis_S24_bc20__testmultiplegenomes.RAST.CDS.1997 or Psychrobacter_cryohalolentis_S24_bc20__testmultiplegenomes.RAST.CDS.1202 or Psychrobacter_cryohalolentis_S24_bc20__testmultiplegenomes.RAST.CDS.1132) or Psychrobacter_cryohalolentis_S24_bc20__testmultiplegenomes.RAST.CDS.1031.
- ATP + 2 H2O + methhydntn -> 2 H+ + ADP + Phosphate + ncbmlscn in the cytosol. N Methylimidazolidine 2 4 dione amidohydrolase ATP hydrolysing (EC 3.5.2.14), encoded by Psychrobacter_cryohalolentis_S24_bc20__testmultiplegenomes.RAST.CDS.1496 or Psychrobacter_cryohalolentis_S24_bc20__testmultiplegenomes.RAST.CDS.1497.